Reactions with no subsystem in Staphylococcus epidermidis VCU081
Subsystem of AGORA2 Staphylococcus epidermidis VCU081, a genome-scale metabolic model of Staphylococcus epidermidis VCU081, version 2.01. It holds 18 reactions and 27 genes.

reaction | equation | compartment | EC | gene rule | PMID
ATPS4: ATP synthase (four protons for one ATP) | ADP [cytosol] + 4 H+ [extracellular space] + phosphate [cytosol] → ATP [cytosol] + H2O [cytosol] + 3 H+ [cytosol] | several | 3.6.3.14 | SEVCU081_RS10290 and (WP_001829924.1 or SEVCU081_RS10300) and SEVCU081_RS10280 and unknown gene and SEVCU081_RS10285 and SEVCU081_RS10295 and unknown genes | -
CYTBD: cytochrome oxidase bd (ubiquinol-8: 2 protons) | 2 H+ [cytosol] + 0.5 O2 [cytosol] + Ubiquinol-8 [cytosol] → H2O [cytosol] + 2 H+ [extracellular space] + Ubiquinone-8 [cytosol] | several | 1.10.3.14 | 904326.3.799.peg or 904326.3.800_19.peg | -
FE2DH: Fe2 NAD oxidoreductase | 2 Fe2+ + H+ + NAD+ ⇌ 2 Fe3+ + NADH | cytosol | - | SEVCU081_RS10120 | -
bio1 | 0.0079397 10-Formyltetrahydrofolate + 0.0079397 2-Demethylmenaquinone 8 + 0.0079397 5-Methyltetrahydrofolate + 0.0079397 acyl carrier protein + 0.0018061 Peptidoglycan polymer (n subunits) + 0.0079397 Adenosylcobalamin + 0.0018061 Anteisoheptadecanoyllipoteichoic acid (n=24), linked, unsubstituted + 0.0018061 Anteisoheptadecanoyllipoteichoic acid (n=24), linked, N-acetyl-D-glucosamine + 0.0018061 Anteisoheptadecanoyllipoteichoic acid (n=24), linked, D-alanine substituted + 0.0018061 Anteisoheptadecanoyllipoteichoic acid (n=24), linked, glucose substituted + 0.26756 L-alanine + 0.0079397 S-Adenosyl-L-methionine + 0.1934 L-arginine + 0.14833 L-asparagine + 0.14833 L-aspartate + 41.2914 ATP + 0.0079397 calcium(2+) + 0.0079397 Chloride + 0.0085871 cardiolipin (tetraoctadecanoyl, n-C18:0) + 0.0085871 cardiolipin (14-methyl-hexadecanoyl, anteiso-C17) + 0.0085871 cardiolipin (15-methyl-hexadecanoyl, iso-C17) + 0.0079397 CoA + 0.0079397 Co2+ + 0.026124 CTP + 0.0079397 Cu2+ + 0.056954 L-cysteine + 0.018304 dATP + 0.0085742 dCTP + 0.0085742 dGTP + DNA replication + 0.018304 dTTP + 0.0079397 FAD + 0.0079397 Fe2+ + 0.0079397 Fe3+ + 0.261 L-glutamine + 0.261 L-glutamate + 0.40933 Glycine + 0.0018061 glycerol teichoic acid (n=45), linked, unsubstituted + 0.0018061 glycerol teichoic acid (n=45), linked, D-ala substituted + 0.0018061 glycerol teichoic acid (n=45), linked, glucose substituted + 0.0079397 Reduced glutathione + 0.042403 GTP + 41.257 H+ + 0.081948 L-histidine + 0.0018061 Isoheptadecanoyllipoteichoic acid (n=24), linked, unsubstituted + 0.0018061 Isoheptadecanoyllipoteichoic acid (n=24), linked, N-acetyl-D-glucosamine + 0.0018061 Isoheptadecanoyllipoteichoic acid (n=24), linked, D-alanine substituted + 0.0018061 Isoheptadecanoyllipoteichoic acid (n=24), linked, glucose substituted + 0.27043 L-isoleucine + 0.0079397 potassium + 0.34746 L-leucine + 0.3237 L-lysine + 0.1135 L-methionine + 0.0079397 magnesium + 0.0079397 Mn2+ + 0.0079397 Menaquinone 8 + 0.0079397 NAD+ + 0.0079397 NADP+ + 0.0085871 phosphatidylethanolamine (dioctadecanoyl, n-C18:0) + 0.0085871 Phosphatidylethanolamine (14-methyl-hexadecanoyl, anteiso-C17) + 0.0085871 Phosphatidylethanolamine (15-methyl-hexadecanoyl, iso-C17) + 0.0085871 Phosphatidylglycerol (dioctadecanoyl, n-C18:0) + 0.0085871 Phosphatidylglycerol (14-methyl-hexadecanoyl, anteiso-C17) + 0.0085871 Phosphatidylglycerol (15-methyl-hexadecanoyl, iso-C17) + 0.17619 L-phenylalanine + 0.0079397 Protoheme + 0.16103 L-proline + Protein biosynthesis + 0.0079397 Putrescine + 0.0079397 Pyridoxal 5-phosphate + 0.0079397 Ubiquinone-8 + 0.0079397 Riboflavin + RNA transcription + 0.21675 L-serine + 0.0079397 Siroheme + 0.0079397 sulfate + 0.0079397 Spermidine + 0.0018061 Stearoyllipoteichoic acid (n=24), linked, unsubstituted + 0.0018061 Stearoyllipoteichoic acid (n=24), linked, N-acetyl-D-glucosamine + 0.0018061 Stearoyllipoteichoic acid (n=24), linked, D-alanine substituted + 0.0018061 Stearoyllipoteichoic acid (n=24), linked, glucose substituted + 0.0018061 minor teichoic acid (acetylgalactosamine glucose phosphate, n=30) + 0.0079397 5,6,7,8-Tetrahydrofolate + 0.0079397 Thiamine diphosphate + 0.18684 L-threonine + 0.054496 L-tryptophan + 0.11104 L-tyrosine + 0.0018061 Undecaprenyl diphosphate + 0.028225 UTP + 0.30772 L-valine + 0.0079397 Zinc → 0.0072242 Peptidoglycan polymer (n-1 subunits) + 41.257 ADP + 0.0079397 apoprotein + Produced biomass + 0.0079397 Cobinamide + 0.0079397 5,6-Dimethylbenzimidazole + 45.354 H2O + 41.2491 phosphate + 0.1849 Diphosphate | cytosol | - | - | -
FLVRx: flavin reductase (NAD) | H+ + NADH + Riboflavin → NAD+ + Reduced riboflavin | cytosol | 1.5.1.36, 1.5.1.41 | SEVCU081_RS07120 | -
HYD1: hydrogenase (ubiquinone-8: 2 protons) | Hydrogen [cytosol] + 2 H+ [cytosol] + Ubiquinone-8 [cytosol] → 2 H+ [extracellular space] + Ubiquinol-8 [cytosol] | several | 1.12.99.6 | unknown genes and SEVCU081_RS07005 and unknown genes | -
NADH5: NADH dehydrogenase (ubiquinone-8 ) | H+ + NADH + Ubiquinone-8 → NAD+ + Ubiquinol-8 | cytosol | 1.6.5.3 | (WP_002439040.1 or SEVCU081_RS09670 or WP_002493163.1 or SEVCU081_RS09655) or SEVCU081_RS04590 | -
NADH6: NADH dehydrogenase (ubiquinone-8 & 3.5 protons) | 4.5 H+ [cytosol] + NADH [cytosol] + Ubiquinone-8 [cytosol] → 3.5 H+ [extracellular space] + NAD+ [cytosol] + Ubiquinol-8 [cytosol] | several | 1.6.5.3 | SEVCU081_RS01465 | -
NADH8: NADH dehydrogenase (demethylmenaquinone-8 & 2.8 protons) | 2-Demethylmenaquinone 8 [cytosol] + 3.8 H+ [cytosol] + NADH [cytosol] → 2-Demethylmenaquinol 8 [cytosol] + 2.8 H+ [extracellular space] + NAD+ [cytosol] | several | 1.6.5.3 | SEVCU081_RS01465 | -
NADH9: NADH dehydrogenase (demethylmenaquinone-8 & 0 protons) | 2-Demethylmenaquinone 8 + H+ + NADH → 2-Demethylmenaquinol 8 + NAD+ | cytosol | 1.6.5.3 | (SEVCU081_RS09655 or WP_002493163.1 or SEVCU081_RS09670 or WP_002439040.1) or SEVCU081_RS04590 | -
NO3R1: Nitrate reductase (Ubiquinol-8) | 2 H+ [cytosol] + Nitrate [cytosol] + Ubiquinol-8 [cytosol] → H2O [cytosol] + 2 H+ [extracellular space] + Nitrite [cytosol] + Ubiquinone-8 [cytosol] | several | 1.7.99.4 | 904326.3.1874_3.peg or 904326.3.1875_4.peg or 904326.3.1876_2.peg or 904326.3.1877_1.peg | -
NTRIR2x: nitrite Reductase (NADH) | 5 H+ + 3 NADH + Nitrite → 2 H2O + 3 NAD+ + Ammonium | cytosol | 1.7.1.15 | 904326.3.1879_52.peg or 904326.3.1880_49.peg | -
NTRIR2y: Nitrite reductase (NADP) | 5 H+ + 3 NADPH + Nitrite → 2 H2O + 3 NADP+ + Ammonium | cytosol | 1.7.1.4 | 904326.3.1879_52.peg or 904326.3.1880_49.peg | -
CYOmq: Cytochrome oxidase, proton pump (Menaquinol) | 4 H+ [cytosol] + Menaquinol 8 [cytosol] + 0.5 O2 [cytosol] → H2O [cytosol] + 4 H+ [extracellular space] + Menaquinone 8 [cytosol] | several | 1.10.3.12 | 904326.3.771_10.peg or 904326.3.772_9.peg or 904326.3.773_11.peg or 904326.3.774_12.peg | -
NADH10: NADH dehydrogenase (menaquinone-8 & 0 protons) | H+ + Menaquinone 8 + NADH → Menaquinol 8 + NAD+ | cytosol | 1.6.5.3 | (SEVCU081_RS09655 or WP_002493163.1 or SEVCU081_RS09670 or WP_002439040.1) or SEVCU081_RS04590 | -
CYTBD2: cytochrome oxidase bd (menaquinol-8: 2 protons) | 2 H+ [cytosol] + Menaquinol 8 [cytosol] + 0.5 O2 [cytosol] → H2O [cytosol] + 2 H+ [extracellular space] + Menaquinone 8 [cytosol] | several | 1.10.3.12 | 904326.3.799.peg or 904326.3.800_19.peg | -
NADH7: NADH dehydrogenase (menaquinone-8 & 2 protons) | 3 H+ [cytosol] + Menaquinone 8 [cytosol] + NADH [cytosol] → 2 H+ [extracellular space] + Menaquinol 8 [cytosol] + NAD+ [cytosol] | several | 1.6.5.3 | SEVCU081_RS01465 | -
NO3R2: Nitrate reductase (Menaquinol-8) | 2 H+ [cytosol] + Menaquinol 8 [cytosol] + Nitrate [cytosol] → H2O [cytosol] + 2 H+ [extracellular space] + Menaquinone 8 [cytosol] + Nitrite [cytosol] | several | 1.7.99.4 | 904326.3.1874_3.peg or 904326.3.1875_4.peg or 904326.3.1876_2.peg or 904326.3.1877_1.peg | -